Pathway: Terpenoid backbone biosynthesis - Pseudomonas sp. NBB
KEGG pathway psnd00900
Organism: Pseudomonas sp. NBB (Prokaryotes > Bacteria > other Gammaproteobacteria > Pseudomonas)
The steps and any description are KEGG's general ones. This genome's genes are matched to them by orthology.
Only part of this genome's gene assignments is listed here.
Class: Metabolism > Metabolism of terpenoids and polyketides

C10-C20 isoprenoid biosynthesis, bacteria (module M00364, partly present):
1. Dimethylallyl diphosphate + Isopentenyl diphosphate => Geranyl diphosphate. Dimethylallyl diphosphate + Isopentenyl diphosphate <=> Diphosphate + Geranyl diphosphate (R01658, EC 2.5.1.1). Catalysed by geranylgeranyl diphosphate synthase, type II: ispA (NY023_02685).
2. Geranyl diphosphate + Isopentenyl diphosphate => trans,trans-Farnesyl diphosphate. Geranyl diphosphate + Isopentenyl diphosphate <=> Diphosphate + trans,trans-Farnesyl diphosphate (R02003, EC 2.5.1.10). Catalysed by geranylgeranyl diphosphate synthase, type II: ispA.
3. trans,trans-Farnesyl diphosphate + Isopentenyl diphosphate => Geranylgeranyl diphosphate. trans,trans-Farnesyl diphosphate + Isopentenyl diphosphate <=> Diphosphate + Geranylgeranyl diphosphate (R02061, EC 2.5.1.29). Catalysed by geranylgeranyl diphosphate synthase, type II: ispA.

Further reactions:
- trans-Anhydromevalonate 5-phosphate => Isopentenyl phosphate. trans-Anhydromevalonate 5-phosphate <=> Isopentenyl phosphate + CO2 (R12895, EC 4.1.1.126). Catalysed by flavin prenyltransferase: ubiX (NY023_02790).
- 1-Deoxy-D-xylulose 5-phosphate => 2-C-Methyl-D-erythritol 4-phosphate. 2-C-Methyl-D-erythritol 4-phosphate + NADP+ <=> 1-Deoxy-D-xylulose 5-phosphate + NADPH + H+ (R05688, EC 1.1.1.267). Catalysed by 1-deoxy-D-xylulose-5-phosphate reductoisomerase: ispC (NY023_06125).
- 2-C-Methyl-D-erythritol 2,4-cyclodiphosphate => 1-Hydroxy-2-methyl-2-butenyl 4-diphosphate. 2-C-Methyl-D-erythritol 2,4-cyclodiphosphate + 2 Reduced ferredoxin <=> 1-Hydroxy-2-methyl-2-butenyl 4-diphosphate + H2O + 2 Oxidized ferredoxin (R08689, EC 1.17.7.1). Catalysed by (E)-4-hydroxy-3-methylbut-2-enyl-diphosphate synthase: ispG (NY023_04720).
- 2-C-Methyl-D-erythritol 2,4-cyclodiphosphate => 1-Hydroxy-2-methyl-2-butenyl 4-diphosphate. 1-Hydroxy-2-methyl-2-butenyl 4-diphosphate + H2O + Oxidized flavodoxin <=> 2-C-Methyl-D-erythritol 2,4-cyclodiphosphate + Reduced flavodoxin (R10859, EC 1.17.7.3). Catalysed by (E)-4-hydroxy-3-methylbut-2-enyl-diphosphate synthase: ispG.
